lipoate biosynthesis and incorporation (yeast) in an organism or community that the file does not name
Subsystem of Mergem of  translated to metanetx (mergem v1.1.0) (natJimenez/eukaryo_methods), a genome-scale metabolic model of an organism or community that the file does not name. It holds 4 reactions and 3 genes.

1. octanoyl:GcvH transferase (MNXR117875)
   an octanoyl-[acp] + [glycine cleavage system lipoyl-carrier protein]-L-lysine => a [glycine-cleavage complex H protein] N6-octanoyl-L-lysine + a soluble [acyl-carrier protein] + H+  (cytosol)
   Genes: gp_EGW__ZERO____SEVEN____TWO____ONE____ZERO______FOUR____SIX______ONE__ or gp_EGV__NINE____SIX____ZERO____FOUR____TWO______FOUR____SIX______ONE__

2. lipoyl synthase (MNXR119029)
   2 S-adenosyl-L-methionine + a [glycine-cleavage complex H protein] N6-octanoyl-L-lysine + 2 a sulfurated + 2 a reduced [2Fe-2S] ferredoxin => a [glycine-cleavage complex H protein] N6-lipoyl-L-lysine + 2 L-methionine + 2 5'-deoxyadenosine + 2 an unsulfurated + 2 an oxidized [2Fe-2S] ferredoxin  (cytosol)
   Genes: gp_EGW__ONE____FOUR____ONE____ZERO____EIGHT______FOUR____SIX______ONE__

3. lipoyl synthase (MNXR119035)
   2 S-adenosyl-L-methionine + a [pyruvate dehydrogenase E2 protein] N6-octanoyl-L-lysine + 2 a sulfurated + 2 a reduced [2Fe-2S] ferredoxin => 2 an unsulfurated + 2 an oxidized [2Fe-2S] ferredoxin + a [pyruvate dehydrogenase E2 protein] N6-lipoyl-L-lysine + 2 L-methionine + 2 5'-deoxyadenosine  (cytosol)
   Genes: gp_EGW__ONE____FOUR____ONE____ZERO____EIGHT______FOUR____SIX______ONE__

4. lipoyl synthase (MNXR119037)
   2 S-adenosyl-L-methionine + a [2-oxoglutarate-dehydrogenase E2 protein] N6-octanoyl-L-lysine + 2 a sulfurated + 2 a reduced [2Fe-2S] ferredoxin => a [2-oxoglutarate dehydrogenase E2 protein] N6-lipoyl-L-lysine + 2 L-methionine + 2 5'-deoxyadenosine + 2 an unsulfurated + 2 an oxidized [2Fe-2S] ferredoxin  (cytosol)
   Genes: gp_EGW__ONE____FOUR____ONE____ZERO____EIGHT______FOUR____SIX______ONE__

Genes: gp_EGW__ZERO____SEVEN____TWO____ONE____ZERO______FOUR____SIX______ONE__, gp_EGV__NINE____SIX____ZERO____FOUR____TWO______FOUR____SIX______ONE__, gp_EGW__ONE____FOUR____ONE____ZERO____EIGHT______FOUR____SIX______ONE__